Pathway: Biosynthesis of secondary metabolites - Heyndrickxia coagulans 2-6 (part 1 of 3)
KEGG pathway bck01110
Organism: Heyndrickxia coagulans 2-6 (Prokaryotes > Bacteria > Bacilli > Heyndrickxia)
Derived from the reference map by orthology, which does not show that the pathway is active here.
Class: Pathway map

## Valine/isoleucine biosynthesis, pyruvate => valine / 2-oxobutanoate => isoleucine (module M00019, complete in this genome)
1. Pyruvate <=> (S)-2-Acetolactate. (S)-2-Acetolactate + CO2 <=> 2 Pyruvate (R00226, EC 2.2.1.6). Catalysed by acetolactate synthase I/II/III large subunit: BCO26_2303, BCO26_2367; acetolactate synthase I/III small subunit: ilvH (BCO26_2366).
2. (S)-2-Acetolactate <=> 3-Hydroxy-3-methyl-2-oxobutanoic acid (R05071, EC 1.1.1.86). Catalysed by ketol-acid reductoisomerase: ilvC (BCO26_2365).
3. 3-Hydroxy-3-methyl-2-oxobutanoic acid <=> (R)-2,3-Dihydroxy-3-methylbutanoate. (R)-2,3-Dihydroxy-3-methylbutanoate + NADP+ <=> 3-Hydroxy-3-methyl-2-oxobutanoic acid + NADPH + H+ (R04440, EC 1.1.1.86). Catalysed by ketol-acid reductoisomerase: ilvC.
- Alternative to steps 2-3: (S)-2-Acetolactate => (R)-2,3-Dihydroxy-3-methylbutanoate. (R)-2,3-Dihydroxy-3-methylbutanoate + NADP+ <=> (S)-2-Acetolactate + NADPH + H+ (R04439, EC 1.1.1.86). Catalysed by ketol-acid reductoisomerase: ilvC.
4. (R)-2,3-Dihydroxy-3-methylbutanoate <=> 3-Methyl-2-oxobutanoic acid. (R)-2,3-Dihydroxy-3-methylbutanoate <=> 3-Methyl-2-oxobutanoic acid + H2O (R04441, EC 4.2.1.9). Catalysed by dihydroxy-acid dehydratase: ilvD (BCO26_2368).
5. 3-Methyl-2-oxobutanoic acid <=> L-Valine. L-Valine + 2-Oxoglutarate <=> 3-Methyl-2-oxobutanoic acid + L-Glutamate (R01214, EC 2.6.1.42). Catalysed by branched-chain amino acid aminotransferase: ybgE (BCO26_2887).
6. New starting compound: 2-Oxobutanoate <=> (S)-2-Aceto-2-hydroxybutanoate. Pyruvate + 2-Oxobutanoate <=> (S)-2-Aceto-2-hydroxybutanoate + CO2 (R08648, EC 2.2.1.6). Catalysed by acetolactate synthase I/II/III large subunit: BCO26_2303, BCO26_2367; acetolactate synthase I/III small subunit: ilvH.
7. (S)-2-Aceto-2-hydroxybutanoate <=> (R)-3-Hydroxy-3-methyl-2-oxopentanoate (R05069, EC 1.1.1.86). Catalysed by ketol-acid reductoisomerase: ilvC.
8. (R)-3-Hydroxy-3-methyl-2-oxopentanoate <=> (R)-2,3-Dihydroxy-3-methylpentanoate. (R)-2,3-Dihydroxy-3-methylpentanoate + NADP+ <=> (R)-3-Hydroxy-3-methyl-2-oxopentanoate + NADPH + H+ (R05068, EC 1.1.1.86). Catalysed by ketol-acid reductoisomerase: ilvC.
9. (R)-2,3-Dihydroxy-3-methylpentanoate <=> (S)-3-Methyl-2-oxopentanoic acid. (R)-2,3-Dihydroxy-3-methylpentanoate <=> (S)-3-Methyl-2-oxopentanoic acid + H2O (R05070, EC 4.2.1.9). Catalysed by dihydroxy-acid dehydratase: ilvD.
10. (S)-3-Methyl-2-oxopentanoic acid <=> L-Isoleucine. L-Isoleucine + 2-Oxoglutarate <=> (S)-3-Methyl-2-oxopentanoic acid + L-Glutamate (R02199, EC 2.6.1.42). Catalysed by branched-chain amino acid aminotransferase: ybgE.

## Riboflavin biosynthesis, plants and bacteria, GTP => riboflavin/FMN/FAD (module M00125, complete in this genome)
1. GTP <=> 2,5-Diamino-6-(5-phospho-D-ribosylamino)pyrimidin-4(3H)-one. GTP + 4 H2O <=> Formate + 2,5-Diamino-6-(5-phospho-D-ribosylamino)pyrimidin-4(3H)-one + 2 Orthophosphate (R00425, EC 3.5.4.25). Catalysed by 3,4-dihydroxy 2-butanone 4-phosphate synthase / GTP cyclohydrolase II: BCO26_2958.
2. 2,5-Diamino-6-(5-phospho-D-ribosylamino)pyrimidin-4(3H)-one <=> 5-Amino-6-(5'-phosphoribosylamino)uracil. 2,5-Diamino-6-(5-phospho-D-ribosylamino)pyrimidin-4(3H)-one + H2O <=> 5-Amino-6-(5'-phosphoribosylamino)uracil + Ammonia (R03459, EC 3.5.4.26). Catalysed by diaminohydroxyphosphoribosylaminopyrimidine deaminase / 5-amino-6-(5-phosphoribosylamino)uracil reductase: BCO26_2960.
3. 5-Amino-6-(5'-phosphoribosylamino)uracil <=> 5-Amino-6-(5'-phospho-D-ribitylamino)uracil. 5-Amino-6-(5'-phospho-D-ribitylamino)uracil + NADP+ <=> 5-Amino-6-(5'-phosphoribosylamino)uracil + NADPH + H+ (R03458, EC 1.1.1.193). Catalysed by diaminohydroxyphosphoribosylaminopyrimidine deaminase / 5-amino-6-(5-phosphoribosylamino)uracil reductase: BCO26_2960.
4. 5-Amino-6-(5'-phospho-D-ribitylamino)uracil <=> 5-Amino-6-(1-D-ribitylamino)uracil. 5-Amino-6-(5'-phospho-D-ribitylamino)uracil + H2O <=> 5-Amino-6-(1-D-ribitylamino)uracil + Orthophosphate (R07280, EC 3.1.3.104). Catalysed by 5-amino-6-(5-phospho-D-ribitylamino)uracil phosphatase: yitU (BCO26_0810).
5. New starting compound: D-Ribulose 5-phosphate <=> L-3,4-Dihydroxybutan-2-one 4-phosphate. D-Ribulose 5-phosphate <=> L-3,4-Dihydroxybutan-2-one 4-phosphate + Formate (R07281, EC 4.1.99.12). Catalysed by 3,4-dihydroxy 2-butanone 4-phosphate synthase / GTP cyclohydrolase II: BCO26_2958.
6. 5-Amino-6-(1-D-ribitylamino)uracil + L-3,4-Dihydroxybutan-2-one 4-phosphate <=> 6,7-Dimethyl-8-(D-ribityl)lumazine. 5-Amino-6-(1-D-ribitylamino)uracil + L-3,4-Dihydroxybutan-2-one 4-phosphate <=> 6,7-Dimethyl-8-(D-ribityl)lumazine + 2 H2O + Orthophosphate (R04457, EC 2.5.1.78). Catalysed by 6,7-dimethyl-8-ribityllumazine synthase: ribH (BCO26_2957).
7. 6,7-Dimethyl-8-(D-ribityl)lumazine <=> Riboflavin. 2 6,7-Dimethyl-8-(D-ribityl)lumazine <=> Riboflavin + 5-Amino-6-(1-D-ribitylamino)uracil (R00066, EC 2.5.1.9). Catalysed by riboflavin synthase: BCO26_2959.
8. Riboflavin <=> FMN. ATP + Riboflavin <=> ADP + FMN (R00549, EC 2.7.1.26). Catalysed by riboflavin kinase / FMN adenylyltransferase: ribF (BCO26_1182).
9. FMN <=> FAD. ATP + FMN <=> Diphosphate + FAD (R00161, EC 2.7.7.2). Catalysed by riboflavin kinase / FMN adenylyltransferase: ribF.

## Menaquinone biosynthesis, chorismate (+ polyprenyl-PP) => menaquinol (module M00116, complete in this genome)
1. Chorismate <=> Isochorismate (R01717, EC 5.4.4.2). Catalysed by menaquinone-specific isochorismate synthase: menF (BCO26_2091).
2. Isochorismate <=> 2-Succinyl-5-enolpyruvyl-6-hydroxy-3-cyclohexene-1-carboxylate. Isochorismate + 2-Oxoglutarate <=> 2-Succinyl-5-enolpyruvyl-6-hydroxy-3-cyclohexene-1-carboxylate + CO2 (R08165, EC 2.2.1.9). Catalysed by 2-succinyl-5-enolpyruvyl-6-hydroxy-3-cyclohexene-1-carboxylate synthase: BCO26_2090.
3. 2-Succinyl-5-enolpyruvyl-6-hydroxy-3-cyclohexene-1-carboxylate <=> (1R,6R)-6-Hydroxy-2-succinylcyclohexa-2,4-diene-1-carboxylate. 2-Succinyl-5-enolpyruvyl-6-hydroxy-3-cyclohexene-1-carboxylate <=> (1R,6R)-6-Hydroxy-2-succinylcyclohexa-2,4-diene-1-carboxylate + Pyruvate (R08166, EC 4.2.99.20). Catalysed by 2-succinyl-6-hydroxy-2,4-cyclohexadiene-1-carboxylate synthase: BCO26_2089.
4. (1R,6R)-6-Hydroxy-2-succinylcyclohexa-2,4-diene-1-carboxylate <=> 2-Succinylbenzoate. 2-Succinylbenzoate + H2O <=> (1R,6R)-6-Hydroxy-2-succinylcyclohexa-2,4-diene-1-carboxylate (R04031, EC 4.2.1.113). Catalysed by o-succinylbenzoate synthase: BCO26_2086.
5. 2-Succinylbenzoate <=> 2-Succinylbenzoyl-CoA. ATP + 2-Succinylbenzoate + CoA <=> AMP + Diphosphate + 2-Succinylbenzoyl-CoA (R04030, EC 6.2.1.26). Catalysed by o-succinylbenzoate---CoA ligase: BCO26_2087.
6. 2-Succinylbenzoyl-CoA <=> 1,4-Dihydroxy-2-naphthoyl-CoA. 2-Succinylbenzoyl-CoA <=> 1,4-Dihydroxy-2-naphthoyl-CoA + H2O (R07263, EC 4.1.3.36). Catalysed by naphthoate synthase: menB (BCO26_2088).
7. 1,4-Dihydroxy-2-naphthoyl-CoA <=> 1,4-Dihydroxy-2-naphthoate. 1,4-Dihydroxy-2-naphthoyl-CoA + H2O <=> 1,4-Dihydroxy-2-naphthoate + CoA (R07262, EC 3.1.2.28). Catalysed by 1,4-dihydroxy-2-naphthoyl-CoA hydrolase: BCO26_2160.
8. 1,4-Dihydroxy-2-naphthoate + all-trans-Polyprenyl diphosphate <=> Demethylmenaquinol. all-trans-Polyprenyl diphosphate + 1,4-Dihydroxy-2-naphthoate <=> Demethylmenaquinol + Diphosphate + CO2 (R10757, EC 2.5.1.74). Catalysed by 1,4-dihydroxy-2-naphthoate polyprenyltransferase: BCO26_2092.
9. Demethylmenaquinol <=> Menaquinol. Demethylmenaquinol + S-Adenosyl-L-methionine <=> Menaquinol + S-Adenosyl-L-homocysteine (R09736, EC 2.1.1.163). Catalysed by demethylmenaquinone methyltransferase / 2-methoxy-6-polyprenyl-1,4-benzoquinol methylase: ubiE (BCO26_1558).

## C5 isoprenoid biosynthesis, non-mevalonate pathway (module M00096, complete in this genome)
1. D-Glyceraldehyde 3-phosphate + Pyruvate <=> 1-Deoxy-D-xylulose 5-phosphate. Pyruvate + D-Glyceraldehyde 3-phosphate <=> 1-Deoxy-D-xylulose 5-phosphate + CO2 (R05636, EC 2.2.1.7). Catalysed by 1-deoxy-D-xylulose-5-phosphate synthase: BCO26_1651.
2. 1-Deoxy-D-xylulose 5-phosphate <=> 2-C-Methyl-D-erythritol 4-phosphate. 2-C-Methyl-D-erythritol 4-phosphate + NADP+ <=> 1-Deoxy-D-xylulose 5-phosphate + NADPH + H+ (R05688, EC 1.1.1.267). Catalysed by 1-deoxy-D-xylulose-5-phosphate reductoisomerase: BCO26_1168.
3. 2-C-Methyl-D-erythritol 4-phosphate <=> 4-(Cytidine 5'-diphospho)-2-C-methyl-D-erythritol. 2-C-Methyl-D-erythritol 4-phosphate + CTP <=> 4-(Cytidine 5'-diphospho)-2-C-methyl-D-erythritol + Diphosphate (R05633, EC 2.7.7.60). Catalysed by 2-C-methyl-D-erythritol 4-phosphate cytidylyltransferase: ispD (BCO26_0094).
4. 4-(Cytidine 5'-diphospho)-2-C-methyl-D-erythritol <=> 2-Phospho-4-(cytidine 5'-diphospho)-2-C-methyl-D-erythritol. 4-(Cytidine 5'-diphospho)-2-C-methyl-D-erythritol + ATP <=> 2-Phospho-4-(cytidine 5'-diphospho)-2-C-methyl-D-erythritol + ADP (R05634, EC 2.7.1.148). Catalysed by 4-diphosphocytidyl-2-C-methyl-D-erythritol kinase: BCO26_0030.
5. 2-Phospho-4-(cytidine 5'-diphospho)-2-C-methyl-D-erythritol <=> 2-C-Methyl-D-erythritol 2,4-cyclodiphosphate. 2-Phospho-4-(cytidine 5'-diphospho)-2-C-methyl-D-erythritol <=> 2-C-Methyl-D-erythritol 2,4-cyclodiphosphate + CMP (R05637, EC 4.6.1.12). Catalysed by 2-C-methyl-D-erythritol 2,4-cyclodiphosphate synthase: ispF (BCO26_0095).
6. 2-C-Methyl-D-erythritol 2,4-cyclodiphosphate <=> 1-Hydroxy-2-methyl-2-butenyl 4-diphosphate. 2-C-Methyl-D-erythritol 2,4-cyclodiphosphate + 2 Reduced ferredoxin <=> 1-Hydroxy-2-methyl-2-butenyl 4-diphosphate + H2O + 2 Oxidized ferredoxin (R08689, EC 1.17.7.1). Catalysed by (E)-4-hydroxy-3-methylbut-2-enyl-diphosphate synthase: BCO26_1708. Alternatively: 1-Hydroxy-2-methyl-2-butenyl 4-diphosphate + H2O + Oxidized flavodoxin <=> 2-C-Methyl-D-erythritol 2,4-cyclodiphosphate + Reduced flavodoxin (R10859, EC 1.17.7.3). Catalysed by (E)-4-hydroxy-3-methylbut-2-enyl-diphosphate synthase: BCO26_1708.
7. 1-Hydroxy-2-methyl-2-butenyl 4-diphosphate <=> Isopentenyl diphosphate. 1-Hydroxy-2-methyl-2-butenyl 4-diphosphate + 2 Reduced ferredoxin + 2 H+ <=> Isopentenyl diphosphate + 2 Oxidized ferredoxin + H2O (R05884, EC 1.17.7.4). Catalysed by 4-hydroxy-3-methylbut-2-en-1-yl diphosphate reductase: ispH (BCO26_1720).
8. Isopentenyl diphosphate <=> Dimethylallyl diphosphate (R01123, EC 5.3.3.2). Catalysed by isopentenyl-diphosphate Delta-isomerase: BCO26_2462.

## Lysine biosynthesis, DAP aminotransferase pathway, aspartate => lysine (module M00527, complete in this genome)
1. L-Aspartate <=> 4-Phospho-L-aspartate. ATP + L-Aspartate <=> ADP + 4-Phospho-L-aspartate (R00480, EC 2.7.2.4). Catalysed by aspartate kinase: dapG (BCO26_1191), lysC (BCO26_1915).
2. 4-Phospho-L-aspartate <=> L-Aspartate 4-semialdehyde. L-Aspartate 4-semialdehyde + Orthophosphate + NADP+ <=> 4-Phospho-L-aspartate + NADPH + H+ (R02291, EC 1.2.1.11). Catalysed by aspartate-semialdehyde dehydrogenase: BCO26_1190.
3. L-Aspartate 4-semialdehyde <=> (2S,4S)-4-Hydroxy-2,3,4,5-tetrahydrodipicolinate. L-Aspartate 4-semialdehyde + Pyruvate <=> (2S,4S)-4-Hydroxy-2,3,4,5-tetrahydrodipicolinate + H2O (R10147, EC 4.3.3.7). Catalysed by 4-hydroxy-tetrahydrodipicolinate synthase: BCO26_1192.
4. (2S,4S)-4-Hydroxy-2,3,4,5-tetrahydrodipicolinate <=> 2,3,4,5-Tetrahydrodipicolinate. 2,3,4,5-Tetrahydrodipicolinate + NAD+ + H2O <=> (2S,4S)-4-Hydroxy-2,3,4,5-tetrahydrodipicolinate + NADH + H+ (R04198, EC 1.17.1.8). Catalysed by 4-hydroxy-tetrahydrodipicolinate reductase: BCO26_1535. Alternatively: 2,3,4,5-Tetrahydrodipicolinate + NADP+ + H2O <=> (2S,4S)-4-Hydroxy-2,3,4,5-tetrahydrodipicolinate + NADPH + H+ (R04199, EC 1.17.1.8). Catalysed by 4-hydroxy-tetrahydrodipicolinate reductase: BCO26_1535.
5. 2,3,4,5-Tetrahydrodipicolinate <=> LL-2,6-Diaminoheptanedioate. LL-2,6-Diaminoheptanedioate + 2-Oxoglutarate <=> 2,3,4,5-Tetrahydrodipicolinate + L-Glutamate + H2O (R07613, EC 2.6.1.83). Catalysed by LL-diaminopimelate aminotransferase: BCO26_1470.
6. LL-2,6-Diaminoheptanedioate <=> meso-2,6-Diaminoheptanedioate (R02735, EC 5.1.1.7). Catalysed by diaminopimelate epimerase: dapF (BCO26_1264).
7. meso-2,6-Diaminoheptanedioate <=> L-Lysine. meso-2,6-Diaminoheptanedioate <=> L-Lysine + CO2 (R00451, EC 4.1.1.20). Catalysed by diaminopimelate decarboxylase: BCO26_1601.

## Siroheme biosynthesis, glutamyl-tRNA => siroheme (module M00846, complete in this genome)
1. L-Glutamyl-tRNA(Glu) <=> (S)-4-Amino-5-oxopentanoate. L-Glutamyl-tRNA(Glu) + NADPH + H+ <=> (S)-4-Amino-5-oxopentanoate + tRNA(Glu) + NADP+ (R04109, EC 1.2.1.70). Catalysed by glutamyl-tRNA reductase: BCO26_1887.
2. (S)-4-Amino-5-oxopentanoate <=> 5-Aminolevulinate. 5-Aminolevulinate <=> (S)-4-Amino-5-oxopentanoate (R02272, EC 5.4.3.8). Catalysed by glutamate-1-semialdehyde 2,1-aminomutase: hemL (BCO26_1882), BCO26_2313.
3. 5-Aminolevulinate <=> Porphobilinogen. 2 5-Aminolevulinate <=> Porphobilinogen + 2 H2O (R00036, EC 4.2.1.24). Catalysed by porphobilinogen synthase: BCO26_1883.
4. Porphobilinogen <=> Hydroxymethylbilane. 4 Porphobilinogen + H2O <=> Hydroxymethylbilane + 4 Ammonia (R00084, EC 2.5.1.61). Catalysed by hydroxymethylbilane synthase: BCO26_1885.
5. Hydroxymethylbilane <=> Uroporphyrinogen III. Hydroxymethylbilane <=> Uroporphyrinogen III + H2O (R03165, EC 4.2.1.75). Catalysed by uroporphyrinogen-III synthase: BCO26_1884.
6. Uroporphyrinogen III <=> Precorrin 2. 2 S-Adenosyl-L-methionine + Uroporphyrinogen III <=> 2 S-Adenosyl-L-homocysteine + Precorrin 2 (R03194, EC 2.1.1.107). Catalysed by uroporphyrin-III C-methyltransferase: BCO26_0244.
7. Precorrin 2 <=> Sirohydrochlorin. Precorrin 2 + NAD+ <=> Sirohydrochlorin + NADH + H+ (R03947, EC 1.3.1.76). Catalysed by precorrin-2 dehydrogenase: BCO26_0246.
8. Sirohydrochlorin <=> Siroheme. Siroheme + 2 H+ <=> Fe2+ + Sirohydrochlorin (R02864, EC 4.99.1.4). Catalysed by sirohydrochlorin ferrochelatase: BCO26_0245.

## Shikimate pathway, phosphoenolpyruvate + erythrose-4P => chorismate (module M00022, complete in this genome)
1. Phosphoenolpyruvate + D-Erythrose 4-phosphate <=> 2-Dehydro-3-deoxy-D-arabino-heptonate 7-phosphate. Phosphoenolpyruvate + D-Erythrose 4-phosphate + H2O <=> 2-Dehydro-3-deoxy-D-arabino-heptonate 7-phosphate + Orthophosphate (R01826, EC 2.5.1.54). Catalysed by 3-deoxy-7-phosphoheptulonate synthase / chorismate mutase: BCO26_2027.
2. 2-Dehydro-3-deoxy-D-arabino-heptonate 7-phosphate <=> 3-Dehydroquinate. 2-Dehydro-3-deoxy-D-arabino-heptonate 7-phosphate <=> 3-Dehydroquinate + Orthophosphate (R03083, EC 4.2.3.4). Catalysed by 3-dehydroquinate synthase: BCO26_1553.
3. 3-Dehydroquinate <=> 3-Dehydroshikimate. 3-Dehydroquinate <=> 3-Dehydroshikimate + H2O (R03084, EC 4.2.1.10). Catalysed by 3-dehydroquinate dehydratase II: BCO26_1671.
4. 3-Dehydroshikimate <=> Shikimate. Shikimate + NADP+ <=> 3-Dehydroshikimate + NADPH + H+ (R02413, EC 1.1.1.25). Catalysed by shikimate dehydrogenase: aroE (BCO26_1764).
5. Shikimate <=> Shikimate 3-phosphate. ATP + Shikimate <=> ADP + Shikimate 3-phosphate (R02412, EC 2.7.1.71). Catalysed by shikimate kinase: aroK (BCO26_1687).
6. Shikimate 3-phosphate <=> 5-O-(1-Carboxyvinyl)-3-phosphoshikimate. Phosphoenolpyruvate + Shikimate 3-phosphate <=> Orthophosphate + 5-O-(1-Carboxyvinyl)-3-phosphoshikimate (R03460, EC 2.5.1.19). Catalysed by 3-phosphoshikimate 1-carboxyvinyltransferase: aroE (BCO26_1549).
7. 5-O-(1-Carboxyvinyl)-3-phosphoshikimate <=> Chorismate. 5-O-(1-Carboxyvinyl)-3-phosphoshikimate <=> Chorismate + Orthophosphate (R01714, EC 4.2.3.5). Catalysed by chorismate synthase: BCO26_1554.

## Tryptophan biosynthesis, chorismate => tryptophan (module M00023, complete in this genome)
1. Chorismate <=> Anthranilate. Chorismate + Ammonia <=> Anthranilate + Pyruvate + H2O (R00985, EC 4.1.3.27). Catalysed by anthranilate synthase component I: BCO26_2349; anthranilate synthase component II: BCO26_2348. Alternatively: Chorismate + L-Glutamine <=> Anthranilate + Pyruvate + L-Glutamate (R00986, EC 4.1.3.27). Catalysed by anthranilate synthase component I: BCO26_2349; anthranilate synthase component II: BCO26_2348.
2. Anthranilate <=> N-(5-Phospho-D-ribosyl)anthranilate. N-(5-Phospho-D-ribosyl)anthranilate + Diphosphate <=> Anthranilate + 5-Phospho-alpha-D-ribose 1-diphosphate (R01073, EC 2.4.2.18). Catalysed by anthranilate phosphoribosyltransferase: trpD (BCO26_2347).
3. N-(5-Phospho-D-ribosyl)anthranilate <=> 1-(2-Carboxyphenylamino)-1-deoxy-D-ribulose 5-phosphate (R03509, EC 5.3.1.24). Catalysed by indole-3-glycerol phosphate synthase / phosphoribosylanthranilate isomerase: trp1 (BCO26_2346).
4. 1-(2-Carboxyphenylamino)-1-deoxy-D-ribulose 5-phosphate <=> Indoleglycerol phosphate. 1-(2-Carboxyphenylamino)-1-deoxy-D-ribulose 5-phosphate <=> Indoleglycerol phosphate + CO2 + H2O (R03508, EC 4.1.1.48). Catalysed by indole-3-glycerol phosphate synthase / phosphoribosylanthranilate isomerase: trp1.
5. Indoleglycerol phosphate <=> L-Tryptophan. L-Serine + Indoleglycerol phosphate <=> L-Tryptophan + D-Glyceraldehyde 3-phosphate + H2O (R02722, EC 4.2.1.20). Catalysed by tryptophan synthase alpha chain: trpA (BCO26_2344); tryptophan synthase beta chain: trpB (BCO26_2345).

## Glyoxylate cycle (module M00012, complete in this genome)
1. Acetyl-CoA + Oxaloacetate <=> Citrate. Citrate + CoA <=> Acetyl-CoA + H2O + Oxaloacetate (R00351, EC 2.3.3.1, 2.3.3.5). Catalysed by citrate synthase: mmgD (BCO26_0545); 2-methylcitrate synthase: BCO26_1964.
2. Citrate <=> cis-Aconitate. Citrate <=> cis-Aconitate + H2O (R01325, EC 4.2.1.3). Catalysed by aconitate hydratase A / 2-methylisocitrate dehydratase: citB (BCO26_1352).
3. cis-Aconitate <=> Isocitrate. Isocitrate <=> cis-Aconitate + H2O (R01900, EC 4.2.1.3). Catalysed by aconitate hydratase A / 2-methylisocitrate dehydratase: citB.
4. Isocitrate <=> Glyoxylate. Isocitrate <=> Succinate + Glyoxylate (R00479, EC 4.1.3.1). Catalysed by isocitrate/methylisocitrate lyase: BCO26_2643.
5. Acetyl-CoA + Glyoxylate <=> (S)-Malate. (S)-Malate + CoA <=> Acetyl-CoA + H2O + Glyoxylate (R00472, EC 2.3.3.9). Catalysed by malate synthase: BCO26_2644.
6. (S)-Malate <=> Oxaloacetate. (S)-Malate + NAD+ <=> Oxaloacetate + NADH + H+ (R00342, EC 1.1.1.37). Catalysed by malate dehydrogenase: BCO26_1962.

## Threonine biosynthesis, aspartate => homoserine => threonine (module M00018, complete in this genome)
1. L-Aspartate <=> 4-Phospho-L-aspartate. Reaction R00480 (dapG, lysC), as in step 1 of module M00527.
2. 4-Phospho-L-aspartate <=> L-Aspartate 4-semialdehyde. Reaction R02291 (BCO26_1190), as in step 2 of module M00527.
3. L-Aspartate 4-semialdehyde <=> L-Homoserine. L-Homoserine + NAD+ <=> L-Aspartate 4-semialdehyde + NADH + H+ (R01773, EC 1.1.1.3). Catalysed by homoserine dehydrogenase: BCO26_0558, BCO26_0681. Alternatively: L-Homoserine + NADP+ <=> L-Aspartate 4-semialdehyde + NADPH + H+ (R01775, EC 1.1.1.3). Catalysed by homoserine dehydrogenase: BCO26_0558, BCO26_0681.
4. L-Homoserine <=> O-Phospho-L-homoserine. ATP + L-Homoserine <=> ADP + O-Phospho-L-homoserine (R01771, EC 2.7.1.39). Catalysed by homoserine kinase: BCO26_0556.
5. O-Phospho-L-homoserine <=> L-Threonine. O-Phospho-L-homoserine + H2O <=> L-Threonine + Orthophosphate (R01466, EC 4.2.3.1). Catalysed by threonine synthase: BCO26_0557.

## Pantothenate biosynthesis, valine/L-aspartate => pantothenate (module M00119, complete in this genome)
1. L-Valine <=> 3-Methyl-2-oxobutanoic acid. Reaction R01214 (ybgE), as in step 5 of module M00019.
2. 3-Methyl-2-oxobutanoic acid <=> 2-Dehydropantoate. 5,10-Methylenetetrahydrofolate + 3-Methyl-2-oxobutanoic acid + H2O <=> Tetrahydrofolate + 2-Dehydropantoate (R01226, EC 2.1.2.11). Catalysed by 3-methyl-2-oxobutanoate hydroxymethyltransferase: panB (BCO26_1530).
3. 2-Dehydropantoate <=> (R)-Pantoate. (R)-Pantoate + NADP+ <=> 2-Dehydropantoate + NADPH + H+ (R02472, EC 1.1.1.169). Catalysed by 2-dehydropantoate 2-reductase: BCO26_1007, BCO26_1941.
4. New starting compound: L-Aspartate <=> beta-Alanine. L-Aspartate <=> beta-Alanine + CO2 (R00489, EC 4.1.1.11). Catalysed by aspartate 1-decarboxylase: BCO26_1528.
5. (R)-Pantoate + beta-Alanine <=> Pantothenate. ATP + (R)-Pantoate + beta-Alanine <=> AMP + Diphosphate + Pantothenate (R02473, EC 6.3.2.1). Catalysed by pantoate--beta-alanine ligase: BCO26_1529.

## Leucine biosynthesis, 2-oxoisovalerate => 2-oxoisocaproate (module M00432, complete in this genome)
1. 3-Methyl-2-oxobutanoic acid + Acetyl-CoA <=> alpha-Isopropylmalate. alpha-Isopropylmalate + CoA <=> Acetyl-CoA + 3-Methyl-2-oxobutanoic acid + H2O (R01213, EC 2.3.3.13). Catalysed by 2-isopropylmalate synthase: leuA (BCO26_2364).
2. alpha-Isopropylmalate <=> (2R,3S)-3-Isopropylmalate. alpha-Isopropylmalate <=> 2-Isopropylmaleate + H2O (R03968, EC 4.2.1.33). Catalysed by 3-isopropylmalate/(R)-2-methylmalate dehydratase large subunit: BCO26_2362; 3-isopropylmalate/(R)-2-methylmalate dehydratase small subunit: leuD (BCO26_2361). Then: (2R,3S)-3-Isopropylmalate <=> 2-Isopropylmaleate + H2O (R04001, EC 4.2.1.33). Catalysed by 3-isopropylmalate/(R)-2-methylmalate dehydratase large subunit: BCO26_2362; 3-isopropylmalate/(R)-2-methylmalate dehydratase small subunit: leuD.
3. (2R,3S)-3-Isopropylmalate => 4-Methyl-2-oxopentanoate. (2R,3S)-3-Isopropylmalate + NAD+ <=> (2S)-2-Isopropyl-3-oxosuccinate + NADH + H+ (R04426, EC 1.1.1.85). Catalysed by 3-isopropylmalate dehydrogenase: BCO26_2363. Then: 4-Methyl-2-oxopentanoate + CO2 <=> (2S)-2-Isopropyl-3-oxosuccinate (R01652). Non-enzymatic.

## C10-C20 isoprenoid biosynthesis, bacteria (module M00364, complete in this genome)
1. Dimethylallyl diphosphate + Isopentenyl diphosphate <=> Geranyl diphosphate. Dimethylallyl diphosphate + Isopentenyl diphosphate <=> Diphosphate + Geranyl diphosphate (R01658, EC 2.5.1.1). Catalysed by geranylgeranyl diphosphate synthase, type II: BCO26_1652.
2. Geranyl diphosphate + Isopentenyl diphosphate <=> trans,trans-Farnesyl diphosphate. Geranyl diphosphate + Isopentenyl diphosphate <=> Diphosphate + trans,trans-Farnesyl diphosphate (R02003, EC 2.5.1.10). Catalysed by geranylgeranyl diphosphate synthase, type II: BCO26_1652.
3. trans,trans-Farnesyl diphosphate + Isopentenyl diphosphate <=> Geranylgeranyl diphosphate. trans,trans-Farnesyl diphosphate + Isopentenyl diphosphate <=> Diphosphate + Geranylgeranyl diphosphate (R02061, EC 2.5.1.29). Catalysed by geranylgeranyl diphosphate synthase, type II: BCO26_1652.

## Cysteine biosynthesis, serine => cysteine (module M00021, complete in this genome)
1. L-Serine <=> O-Acetyl-L-serine. L-Serine + Acetyl-CoA <=> O-Acetyl-L-serine + CoA (R00586, EC 2.3.1.30). Catalysed by serine O-acetyltransferase: cysE (BCO26_0098).
2. O-Acetyl-L-serine + Hydrogen sulfide <=> L-Cysteine. O-Acetyl-L-serine + Hydrogen sulfide <=> L-Cysteine + Acetate (R00897, EC 2.5.1.47). Catalysed by cysteine synthase: BCO26_0061.

## Histidine biosynthesis, PRPP => histidine (module M00026, partly present)
1. 5-Phospho-alpha-D-ribose 1-diphosphate <=> 1-(5-Phospho-D-ribosyl)-ATP. 1-(5-Phospho-D-ribosyl)-ATP + Diphosphate <=> ATP + 5-Phospho-alpha-D-ribose 1-diphosphate (R01071, EC 2.4.2.17). Catalysed by ATP phosphoribosyltransferase: BCO26_1295; ATP phosphoribosyltransferase regulatory subunit: BCO26_1294.
2. 1-(5-Phospho-D-ribosyl)-ATP <=> Phosphoribosyl-AMP. 1-(5-Phospho-D-ribosyl)-ATP + H2O <=> Phosphoribosyl-AMP + Diphosphate (R04035, EC 3.6.1.31). Catalysed by phosphoribosyl-AMP cyclohydrolase / phosphoribosyl-ATP pyrophosphohydrolase: hisI (BCO26_1301).
3. Phosphoribosyl-AMP <=> 5-(5-Phospho-D-ribosylaminoformimino)-1-(5-phosphoribosyl)-imidazole-4-carboxamide. Phosphoribosyl-AMP + H2O <=> 5-(5-Phospho-D-ribosylaminoformimino)-1-(5-phosphoribosyl)-imidazole-4-carboxamide (R04037, EC 3.5.4.19). Catalysed by phosphoribosyl-AMP cyclohydrolase / phosphoribosyl-ATP pyrophosphohydrolase: hisI.
4. 5-(5-Phospho-D-ribosylaminoformimino)-1-(5-phosphoribosyl)-imidazole-4-carboxamide <=> N-(5'-Phospho-D-1'-ribulosylformimino)-5-amino-1-(5''-phospho-D-ribosyl)-4-imidazolecarboxamide (R04640, EC 5.3.1.16). Catalysed by phosphoribosylformimino-5-aminoimidazole carboxamide ribotide isomerase: hisA (BCO26_1299).
5. N-(5'-Phospho-D-1'-ribulosylformimino)-5-amino-1-(5''-phospho-D-ribosyl)-4-imidazolecarboxamide <=> D-erythro-1-(Imidazol-4-yl)glycerol 3-phosphate. N-(5'-Phospho-D-1'-ribulosylformimino)-5-amino-1-(5''-phospho-D-ribosyl)-4-imidazolecarboxamide + L-Glutamine <=> D-erythro-1-(Imidazol-4-yl)glycerol 3-phosphate + 1-(5'-Phosphoribosyl)-5-amino-4-imidazolecarboxamide + L-Glutamate (R04558, EC 4.3.2.10). Catalysed by imidazole glycerol-phosphate synthase subunit HisF: BCO26_1300; imidazole glycerol-phosphate synthase subunit HisH: BCO26_1298.
